BT (cumbof/muODE): PWY-8425
Organism: an organism or community that the file does not name
9 reactions and 2 genes.

reaction | equation | compartment | EC | gene rule | PMID
rxn06038_c0: (3R)-3-Hydroxyacyl-CoA:NADP+ oxidoreductase | NADP + (R)-3-Hydroxyacyl-CoA ⇌ H+ + NADPH + 3-Oxoacyl-CoA | cytosol | 1.1.1.36 | CP092641_1_4815 | -
rxn11381_c0: 3_Hydroxybutyryl_CoA_reductase | NAD + M_3_Hydroxybutyryl_CoA ⇌ 2 H+ + NADH + Acetoacetyl-CoA | cytosol | 1.1.1.36 | CP092641_1_1666 or CP092641_1_4815 | -
rxn01453_c0: (R)-3-Hydroxybutanoyl-CoA:NADP+ oxidoreductase | H+ + NADPH + Acetoacetyl-CoA → NADP + (R)-3-Hydroxybutanoyl-CoA | cytosol | 1.1.1.36 | CP092641_1_1666 or CP092641_1_4815 | -
rxn03861_c0: (S)-3-Hydroxybutanoyl-CoA:NADP+ oxidoreductase | 2 H+ + NADPH + Acetoacetyl-CoA → NADP + 3-Hydroxybutanoyl-CoA | cytosol | 1.1.1.36 | CP092641_1_1666 or CP092641_1_4815 | -
rxn12767_c0: (3R)-3-Hydroxyacyl-CoA:NADP+ oxidoreductase | H+ + NADPH + 3-Oxodecanoyl-CoA ⇌ NADP + (R)-Hydroxydecanoyl-CoA | cytosol | 1.1.1.36 | CP092641_1_1666 or CP092641_1_4815 | -
rxn12768_c0: (R)-Hydroxyacyl-CoA:NADP oxidoreductase | H+ + NADPH + 3-Oxododecanoyl-CoA ⇌ NADP + (R)-3-Hydroxydodecanoyl-CoA | cytosol | 1.1.1.36 | CP092641_1_1666 or CP092641_1_4815 | -
rxn12769_c0: (3R)-3-Hydroxyacyl-CoA:NADP+ oxidoreductase | H+ + NADPH + 3-Oxotetradecanoyl-CoA ⇌ NADP + (R)-3-hydroxytetradecanoyl-coa | cytosol | 1.1.1.36 | CP092641_1_1666 or CP092641_1_4815 | -
rxn12770_c0: (3R)-3-Hydroxyacyl-CoA:NADP+ oxidoreductase | H+ + NADPH + 3-Oxohexanoyl-CoA ⇌ NADP + (R)-Hydroxyhexanoyl-CoA | cytosol | 1.1.1.36 | CP092641_1_1666 or CP092641_1_4815 | -
rxn12771_c0: (3R)-3-Hydroxyacyl-CoA:NADP+ oxidoreductase | H+ + NADPH + 3-Oxooctanoyl-CoA ⇌ NADP + (R)-Hydroxyoctanoyl-CoA | cytosol | 1.1.1.36 | CP092641_1_1666 or CP092641_1_4815 | -

Genes: CP092641_1_1666, CP092641_1_4815